Biotin metabolism in an organism or community that the file does not name
Subsystem of Psychrobacter_sp_S10_bc08_testmultiplegenomes (TheMEMOLab/SalmonMicrobialGenomeAtlas_SMGA), a genome-scale metabolic model of an organism or community that the file does not name. It holds 5 reactions and 4 genes.
The model file names no subsystems; reactions are grouped by the subsystem or pathway that their identifiers have in BiGG, VMH, KEGG or MetaCyc, so a group may be only a fragment of its pathway.

reaction | equation | compartment | EC | gene rule | PMID
R_rxn00792: biotin CoA ligase AMP forming | ATP + Biotin → Diphosphate + Biotinyl 5 AMP | cytosol | 6.2.1.11, 6.3.4.10, 6.3.4.11 | Psychrobacter_sp._S10_bc08__testmultiplegenomes.RAST.CDS.405 | -
R_rxn06864: Biotinyl 5 AMP apo carboxylase ligase AMP forming | Biotinyl 5 AMP + Apocarboxylase (Lys residue) ⇌ H+ + AMP + Holocarboxylase (biotin covalent bound to Lys residue of apoC) | cytosol | 6.3.4.10, 6.3.4.11, 6.3.4.15 | Psychrobacter_sp._S10_bc08__testmultiplegenomes.RAST.CDS.405 | -
R_rxn02297: 6 Carboxyhexanoyl CoA L alanine C carboxyhexanoyltransferase decarboxylating | H+ + L-Alanine + Pimeloyl-CoA → CO2 + Coenzyme A + 8-Amino-7-oxononanoate | cytosol | 2.3.1.47 | Psychrobacter_sp._S10_bc08__testmultiplegenomes.RAST.CDS.837 | -
R_rxn02312: S Adenosyl L methionine 8 amino 7 oxononanoate aminotransferase | S-Adenosyl-L-methionine + 8-Amino-7-oxononanoate ⇌ S-Adenosyl-4-methylthio-2-oxobutanoate + 7,8-Diaminononanoate | cytosol | 2.6.1.62 | Psychrobacter_sp._S10_bc08__testmultiplegenomes.RAST.CDS.381 | -
R_rxn02277: 7 8 Diaminononanoate carbon dioxide cyclo ligase | ATP + CO2 + 7,8-Diaminononanoate → 3 H+ + ADP + Phosphate + Dethiobiotin | cytosol | 6.3.3.3 | Psychrobacter_sp._S10_bc08__testmultiplegenomes.RAST.CDS.380 | -

Genes: Psychrobacter_sp._S10_bc08__testmultiplegenomes.RAST.CDS.405, Psychrobacter_sp._S10_bc08__testmultiplegenomes.RAST.CDS.380, Psychrobacter_sp._S10_bc08__testmultiplegenomes.RAST.CDS.837, Psychrobacter_sp._S10_bc08__testmultiplegenomes.RAST.CDS.381